Histidine metabolism in an organism or community that the file does not name
Subsystem of The Consensus Genome-Scale Metabolic Model of Yeast (ModelSEED/ModelSEEDDatabase), a genome-scale metabolic model of an organism or community that the file does not name. It holds 20 reactions and 13 genes.

1. aldehyde dehydrogenase (3-aminopropanal, NAD) (r_0172), EC 1.2.1.3
   3-aminopropanal + H2O + NAD → beta-alanine + 2 H+ + NADH  (cytoplasm)
   Genes: COBRAProtein937 or COBRAProtein687 or COBRAProtein688
   Evidence: PMID 12586697

2. aldehyde dehydrogenase (acetaldehyde, NADP) (r_0173), EC 1.2.1.4
   acetaldehyde + H2O + NADP(+) → acetate + 2 H+ + NADPH  (cytoplasm)
   Genes: COBRAProtein849
   Evidence: PMID 15256563

3. aldehyde dehydrogenase (acetylaldehyde, NAD) (r_0174), EC 1.2.1.5
   acetaldehyde + H2O + NAD → acetate + 2 H+ + NADH  (mitochondrion)
   Genes: COBRAProtein837
   Evidence: PMID 15256563

4. aldehyde dehydrogenase (acetylaldehyde, NADP) (r_0175), EC 1.2.1.5
   acetaldehyde + H2O + NADP(+) → acetate + 2 H+ + NADPH  (mitochondrion)
   Genes: COBRAProtein274 or COBRAProtein837
   Evidence: PMID 15256563

5. aldehyde dehydrogenase (indole-3-acetaldehyde, NAD) (r_0176), EC 1.2.1.5
   H2O + indol-3-ylacetaldehyde + NAD → 2 H+ + indole-3-acetate + NADH  (mitochondrion)
   Genes: COBRAProtein837

6. aldehyde dehydrogenase (indole-3-acetaldehyde, NADP) (r_0177), EC 1.2.1.4
   H2O + indol-3-ylacetaldehyde + NADP(+) → 2 H+ + indole-3-acetate + NADPH  (cytoplasm)
   Genes: COBRAProtein849

7. aldehyde dehydrogenase (indole-3-acetaldehyde, NADP) (r_0178), EC 1.2.1.5
   H2O + indol-3-ylacetaldehyde + NADP(+) → 2 H+ + indole-3-acetate + NADPH  (mitochondrion)
   Genes: COBRAProtein274 or COBRAProtein837
   Evidence: PMID 9675847

8. aldehyde dehydrogenase (phenylacetaldehyde, NAD) (r_0185), EC 1.2.1.3
   H2O + NAD + phenylacetaldehyde → 2 H+ + NADH + phenylacetic acid  (cytoplasm)
   Genes: COBRAProtein687 or COBRAProtein688
   Evidence: PMID 8801420

9. Aminobutyraldehyde dehydrogenase (r_0201), EC 1.2.1.5
   4-aminobutanal + H2O + NAD → gamma-aminobutyrate + 2 H+ + NADH  (mitochondrion)
   Genes: COBRAProtein837

10. ATP phosphoribosyltransferase (r_0225), EC 2.4.2.17
   ATP + PRPP → 5-phosphoribosyl-ATP + diphosphate  (cytoplasm)
   Genes: COBRAProtein265

11. phosphoribosyl-ATP pyrophosphatase (r_0910), EC 1.1.1.23, 3.5.4.19, 3.6.1.31
   5-phosphoribosyl-ATP + H2O → 1-(5-phosphoribosyl)-5'-AMP + diphosphate + H+  (cytoplasm)
   Genes: COBRAProtein101

12. phosphoribosyl-AMP cyclohydrolase (r_0909), EC 1.1.1.23, 3.5.4.19, 3.6.1.31
   1-(5-phosphoribosyl)-5'-AMP + H2O → 1-(5-phospho-D-ribosyl)-5-[(5-phospho-D-ribosylamino)methylideneamino]imidazole-4-carboxamide  (cytoplasm)
   Genes: COBRAProtein101
   Evidence: PMID 7049842

13. 1-(5-phosphoribosyl)-5-[(5-phosphoribosylamino)methylideneamino)imidazole-4-carboxamide isomerase (r_0007), EC 5.3.1.16
   1-(5-phospho-D-ribosyl)-5-[(5-phospho-D-ribosylamino)methylideneamino]imidazole-4-carboxamide → 5-[(5-phospho-1-deoxy-D-ribulos-1-ylamino)methylideneamino]-1-(5-phospho-D-ribosyl)imidazole-4-carboxamide  (cytoplasm)
   Genes: COBRAProtein434

14. Imidazole-glycerol-3-phosphate synthase (r_0563), EC 2.4.2.-, 4.1.3.-
   5-[(5-phospho-1-deoxy-D-ribulos-1-ylamino)methylideneamino]-1-(5-phospho-D-ribosyl)imidazole-4-carboxamide + L-glutamine → AICAR + D-erythro-1-(imidazol-4-yl)glycerol 3-phosphate + H+ + L-glutamate  (cytoplasm)
   Genes: COBRAProtein85

15. imidazoleglycerol-phosphate dehydratase (r_0564), EC 4.2.1.19
   D-erythro-1-(imidazol-4-yl)glycerol 3-phosphate → 3-(imidazol-4-yl)-2-oxopropyl dihydrogen phosphate + H2O  (cytoplasm)
   Genes: COBRAProtein817

16. histidinol-phosphate transaminase (r_0538), EC 2.6.1.9
   3-(imidazol-4-yl)-2-oxopropyl dihydrogen phosphate + L-glutamate → 2-oxoglutarate + L-histidinol phosphate  (cytoplasm)
   Genes: COBRAProtein444

17. histidinol-phosphatase (r_0537), EC 3.1.3.15
   H2O + L-histidinol phosphate → L-histidinol + phosphate  (cytoplasm)
   Genes: COBRAProtein298

18. histidinol dehydrogenase (r_0536), EC 1.1.1.23, 3.5.4.19, 3.6.1.31
   H2O + L-histidinol + 2 NAD → 3 H+ + L-histidine + 2 NADH  (cytoplasm)
   Genes: COBRAProtein101

19. acetaldehyde dehydrogenase (r_2116), EC 1.2.1.3
   acetaldehyde + H2O + NAD → acetate + H+ + NADH  (cytoplasm)
   Genes: COBRAProtein937 or COBRAProtein688 or COBRAProtein274 or COBRAProtein837

20. raffinose invertase (r_4042), EC 5.3.1.16
   raffinose → D-fructose + melibiose  (extracellular)
   Genes: COBRAProtein434
   Evidence: PMID 4967422

Genes: COBRAProtein434, COBRAProtein937, COBRAProtein687, COBRAProtein688, COBRAProtein849, COBRAProtein837, COBRAProtein274, COBRAProtein265, COBRAProtein101, COBRAProtein298, COBRAProtein444, COBRAProtein85, COBRAProtein817